Cardiolipin Biosynthesis CL(8:0/10:0/i-18:0/i-24:0) (SMP0306780)

Organism: Mus musculus
Category: Metabolite Pathway / Metabolic

Reactions among these elements
1. Dihydroxyacetone phosphate + NADH => Glycerol 3-phosphate + NAD; enzyme: Glycerol-3-phosphate dehydrogenase [NAD(+)], cytoplasmic (Gpd1)
2. Octanoyl-CoA + Glycerol 3-phosphate => Coenzyme A + LysoPA(8:0/0:0); enzyme: Glycerol-3-phosphate acyltransferase (Gpam)

Proteins
Glycerol-3-phosphate dehydrogenase [NAD(+)], cytoplasmic (Gpd1, P13707); Glycerol-3-phosphate dehydrogenase [NAD(+)], cytoplasmic (Gpd1, Q5DTS5); 1-Acyl-sn-glycerol-3-phosphate acyltransferase epsilon (Agpat5, Q9D1E8); 1-acyl-sn-glycerol-3-phosphate acyltransferase epsilon (Agpat5, Q8CGN6); Phosphatidate cytidylyltransferase 2 (Cds2, Q99L43); Phosphatidate cytidylyltransferase 2 (Cds2, Q6NSU1); CDP-diacylglycerol--glycerol-3-phosphate 3-phosphatidyltransferase, mitochondrial (Pgs1, Q8BHF7); CDP-diacylglycerol--glycerol-3-phosphate 3-phosphatidyltransferase, mitochondrial (Pgs1, Q8R4R7); Phosphatidylglycerophosphatase and protein-tyrosine phosphatase 1 (Ptpmt1, Q66GT5); Phosphatidylglycerophosphatase and protein-tyrosine phosphatase 1 (Ptpmt1, Q9D622); Glycerol-3-phosphate acyltransferase; Cardiolipin synthase

Genes in the diagram
Gpam, Crls1

Metabolites
CDP-DG(i-18:0/i-24:0); Coenzyme A; Cytidine monophosphate; Cytidine triphosphate; Decanoyl-CoA; Dihydroxyacetone phosphate; Glycerol 3-phosphate; Hydrogen Ion; LysoPA(8:0/0:0); NAD; NADH; Octanoyl-CoA; PA(8:0/10:0); PG(16:0/16:0); Phosphate; Pyrophosphate; Water

Description
Cardiolipin (CL) is an important component of the inner mitochondrial membrane where it constitutes about 20% of the total lipid composition. It is essential for the optimal function of numerous enzymes that are involved in mitochondrial energy metabolism (Wikipedia). Cardiolipin biosynthesis occurs mainly in the mitochondria, but there also exists an alternative synthesis route for CDP-diacylglycerol that takes place in the endoplasmic reticulum. This second route may supplement this pathway. All membrane-localized enzymes are coloured dark green in the image. First, dihydroxyacetone phosphate (or glycerone phosphate) from glycolysis is used by the cytosolic enzyme glycerol-3-phosphate dehydrogenase [NAD(+)] to synthesize sn-glycerol 3-phosphate. Second, the mitochondrial outer membrane enzyme glycerol-3-phosphate acyltransferase esterifies an acyl-group to the sn-1 position of sn-glycerol 3-phosphate to form 1-acyl-sn-glycerol 3-phosphate (lysophosphatidic acid or LPA). Third, the enzyme 1-acyl-sn-glycerol-3-phosphate acyltransferase converts LPA into phosphatidic acid (PA or 1,2-diacyl-sn-glycerol 3-phosphate) by esterifying an acyl-group to the sn-2 position of the glycerol backbone. PA is then transferred to the inner mitochondrial membrane to continue cardiolipin synthesis. Fourth, magnesium-dependent phosphatidate cytidylyltransferase catalyzes the conversion of PA into CDP-diacylglycerol. Fifth, CDP-diacylglycerol--glycerol-3-phosphate 3-phosphatidyltransferase synthesizes phosphatidylglycerophosphate (PGP). Sixth, phosphatidylglycerophosphatase and protein-tyrosine phosphatase dephosphorylates PGP to form phosphatidylglycerol (PG). Last, cardiolipin synthase catalyzes the synthesis of cardiolipin by transferring a phosphatidyl group from a second CDP-diacylglycerol to PG. It requires a divalent metal cation cofactor.

References
PMID 3027100, PMID 3755721, PMID 3015943, PMID 1721057, PMID 16682971, PMID 16141072